Pathway: Sulfur cycle - Bacillus velezensis UCMB5036
KEGG pathway baml01320
Organism: Bacillus velezensis UCMB5036 (Prokaryotes > Bacteria > Bacilli > Bacillus)
The steps and any description are KEGG's general ones. This genome's genes are matched to them by orthology.
Class: Pathway map

Sulfur is one of the six most common chemical elements CHNOPS that constitute living organisms. This map shows a biogeochemical cycle of sulfur compounds and how different microorganisms are responsible for chemical transformations under different environments including atmospheric, hydrospheric and lithospheric environments. Details of chemical reactions and responsible enzymes are shown in map00920 for Sulfur metabolism. Here chemical transformations are represented by KEGG modules, including sulfur reduction from elemental sulfur to hydrogen sulfide by sulfur-reducing bacteria and archaea, sulfide oxidation from hydrogen sulfide to elemental sulfur by sulfur-oxidizing phototrophs, sulfur oxidataion from thiosulfate to sulfate by sulfur-oxidizing chemotrophs, dissimilatory sulfate reduction by sulfate-reducing bacteria and archaea, and assimilatory sulfate reduction by both prokaryotes and eukaryotes excluding animals.

## Assimilatory sulfate reduction, sulfate => H2S (module M00176, complete in this genome)
1. Sulfate => Adenylyl sulfate. ATP + Sulfate <=> Diphosphate + Adenylyl sulfate (R00529, EC 2.7.7.4). Catalysed by sulfate adenylyltransferase: sat (BAM5036_1478).
2. Adenylyl sulfate => 3'-Phosphoadenylyl sulfate. ATP + Adenylyl sulfate <=> ADP + 3'-Phosphoadenylyl sulfate (R00509, EC 2.7.1.25). Catalysed by adenylylsulfate kinase: cysC (BAM5036_1479).
3. 3'-Phosphoadenylyl sulfate => Sulfite. Thioredoxin + 3'-Phosphoadenylyl sulfate <=> Thioredoxin disulfide + Sulfite + Adenosine 3',5'-bisphosphate (R02021, EC 1.8.4.8). Catalysed by phosphoadenosine phosphosulfate reductase: cysH (BAM5036_1476).
4. Sulfite => Hydrogen sulfide. Hydrogen sulfide + 3 NADP+ + 3 H2O <=> Sulfite + 3 NADPH + 3 H+ (R00858, EC 1.8.1.2). Catalysed by sulfite reductase (NADPH) flavoprotein alpha-component: cysJ (BAM5036_2974); sulfite reductase (NADPH) hemoprotein beta-component: cysI (BAM5036_2973).

## Further reactions
Hydrogen sulfide => L-Cysteine. O-Acetyl-L-serine + Hydrogen sulfide <=> L-Cysteine + Acetate (R00897, EC 2.5.1.47). Catalysed by cysteine synthase: cysK (BAM5036_0076), ytkP (BAM5036_2645).

## Modules complete in this genome
Cysteine biosynthesis, serine => cysteine (M00021)
Assimilatory sulfate reduction, sulfate => H2S (M00176)
